O-glycan degradation in Escherichia coli KTE97
Subsystem of AGORA2 Escherichia coli KTE97, a genome-scale metabolic model of Escherichia coli KTE97, version 2.01. It holds 5 reactions and 3 genes.

1. GD1b synthase
   CMP-N-acetyl-beta-neuraminate(2-) + ganglioside GM1 <-> CMP + GD1b + H+  (cytosol)
   Genes: WP_000347211.1 or WI1_RS20740

2. GD2 synthase
   N-Acetyl-D-galactosaminyl-1,4-beta-N-acetylneuraminyl-2,3-alpha-D- galactosyl-1,4-beta-D-glucosylceramide + CMP-N-acetyl-beta-neuraminate(2-) <-> CMP + GD2 + H+  (cytosol)
   Genes: WI1_RS20740 or WP_000347211.1

3. GQ1 synthase
   CMP-N-acetyl-beta-neuraminate(2-) + GT1a <-> CMP + GQ1 + H+  (cytosol)
   Genes: WP_000347211.1 or WI1_RS20740

4. GT1b synthase
   CMP-N-acetyl-beta-neuraminate(2-) + N-acetylneuraminosyl-D-galactosyl-N-acetyl-D-galactosaminyl-(N-acetylneuraminosyl)-D-galactosyl-D-glucosylceramide dianion <-> CMP + GT1b + H+  (cytosol)
   Genes: WI1_RS20740 or WP_000347211.1

5. Sialidase, Cytosol (Neu2)
   GT1b + H2O -> N-acetylneuraminate + GD1b  (cytosol)
   Genes: WP_000871498.1